Glutathione metabolism in an organism or community that the file does not name
Subsystem of Cupriavidus_0 (cgj-tang/MAMBO_MCMC_run), a genome-scale metabolic model of an organism or community that the file does not name. It holds 5 reactions and 12 genes.
The model file names no subsystems; reactions are grouped by the subsystem or pathway that their identifiers have in BiGG, VMH, KEGG or MetaCyc, so a group may be only a fragment of its pathway.

1. membrane alanyl aminopeptidase, EC 3.4.11.1, 3.4.11.2, 3.4.11.23
   H2O + Cys-Gly ⇌ Glycine + L-Cysteine  (cytosol_0)
   Genes: (kb|g.551.peg.1784) or (kb|g.551.peg.2728) or (kb|g.551.peg.1784) or (kb|g.551.peg.1199) or (kb|g.551.peg.2606)

2. gamma-L-Glutamyl-L-cysteine:glycine ligase (ADP-forming), EC 6.3.2.3
   ATP + Glycine + gamma-Glutamylcysteine → ADP + Phosphate + GSH + H+  (cytosol_0)
   Genes: kb|g.551.peg.6266

3. Glutathione:hydrogen-peroxide oxidoreductase, EC 1.11.1.9
   H2O2 + 2 GSH → 2 H2O + Oxidized glutathione  (cytosol_0)
   Genes: (kb|g.551.peg.2103) or (kb|g.551.peg.5600)

4. glutathione:NADP+ oxidoreductase, EC 1.6.4.2, 1.8.1.7
   NADP + 2 GSH ⇌ NADPH + H+ + Oxidized glutathione  (cytosol_0)
   Genes: (kb|g.551.peg.3516) or (kb|g.551.peg.1819)

5. glutathione hydralase (periplasmic), EC 2.3.2.2, 3.4.19.13
   H2O + GSH ⇌ L-Glutamate + Cys-Gly  (cytosol_0)
   Genes: (kb|g.551.peg.4509) or (kb|g.551.peg.584) or (kb|g.551.peg.11)

Genes: kb|g.551.peg.1784, kb|g.551.peg.2728, kb|g.551.peg.1199, kb|g.551.peg.2606, kb|g.551.peg.2103, kb|g.551.peg.5600, kb|g.551.peg.4509, kb|g.551.peg.584, kb|g.551.peg.11, kb|g.551.peg.3516, kb|g.551.peg.1819, kb|g.551.peg.6266